Pathway: Tryptophan metabolism - Klebsiella aerogenes EA1509E
KEGG pathway ear00380
Organism: Klebsiella aerogenes EA1509E (Prokaryotes > Bacteria > Enterobacteria > Klebsiella)
The steps and any description are KEGG's general ones. This genome's genes are matched to them by orthology.
Class: Metabolism > Amino acid metabolism

Reactions
- 3-Hydroxyanthranilate => Cinnavalininate. 2 3-Hydroxyanthranilate + 4 Oxygen <=> Cinnavalininate + 2 Superoxide + 2 Hydrogen peroxide + 2 H+ (R02670, EC 1.11.1.21, 1.11.1.6). Catalysed by catalase: CCG29632, CCG33475; catalase-peroxidase: CCG29963.
- Indolepyruvate => Indole-3-acetaldehyde. Indolepyruvate <=> Indole-3-acetaldehyde + CO2 (R01974, EC 4.1.1.74). Catalysed by indolepyruvate decarboxylase: Pyruvate decarboxylase (EC 4.1.1.1) (CCG28866).
- (Indol-3-yl)acetamide => Indole-3-acetate. (Indol-3-yl)acetamide + H2O <=> Indole-3-acetate + Ammonia (R03096, EC 3.5.1.4). Catalysed by amidase: CCG31957, CCG33525.
- 2-Oxoadipate => Glutaryl-CoA. 2-Oxoadipate + CoA + NAD+ <=> Glutaryl-CoA + CO2 + NADH + H+ (R01933, EC 1.2.1.-). Catalysed by dihydrolipoyl dehydrogenase: CCG31706; 2-oxoglutarate dehydrogenase E2 component (dihydrolipoamide succinyltransferase): CCG31135.
- Crotonoyl-CoA => (S)-3-Hydroxybutanoyl-CoA. (S)-3-Hydroxybutanoyl-CoA <=> Crotonoyl-CoA + H2O (R03026, EC 4.2.1.17). Catalysed by enoyl-CoA hydratase: CCG29782; 3-hydroxyacyl-CoA dehydrogenase / enoyl-CoA hydratase / 3-hydroxybutyryl-CoA epimerase: CCG28886; 3-hydroxyacyl-CoA dehydrogenase / enoyl-CoA hydratase / 3-hydroxybutyryl-CoA epimerase / enoyl-CoA isomerase: CCG32390.
- (S)-3-Hydroxybutanoyl-CoA => Acetoacetyl-CoA. (S)-3-Hydroxybutanoyl-CoA + NAD+ <=> Acetoacetyl-CoA + NADH + H+ (R01975, EC 1.1.1.35). Catalysed by 3-hydroxyacyl-CoA dehydrogenase / enoyl-CoA hydratase / 3-hydroxybutyryl-CoA epimerase: CCG28886; 3-hydroxyacyl-CoA dehydrogenase / enoyl-CoA hydratase / 3-hydroxybutyryl-CoA epimerase / enoyl-CoA isomerase: CCG32390.
- Acetoacetyl-CoA => Acetyl-CoA. 2 Acetyl-CoA <=> CoA + Acetoacetyl-CoA (R00238, EC 2.3.1.9). Catalysed by acetyl-CoA C-acetyltransferase: 3-ketoacyl-CoA thiolase (EC 2.3.1.16) (CCG30385), 3-ketoacyl-CoA thiolase (EC 2.3.1.16) (CCG33538).

Compounds on the reference map, across all species
Acetyl-CoA; L-Tryptophan; Anthranilate; 2-Oxoadipate; L-Kynurenine; Indolepyruvate; Acetoacetyl-CoA; Tryptamine; Indole; Glutaryl-CoA; 3-Hydroxyanthranilate; Indole-3-acetaldehyde; 5-Hydroxy-L-tryptophan; Serotonin; Crotonoyl-CoA; Indole-3-acetate; Indole-3-ethanol; N-Acetylserotonin; 7,8-Dihydroxykynurenate; (S)-3-Hydroxybutanoyl-CoA; 7,8-Dihydro-7,8-dihydroxykynurenate; 4-(2-Aminophenyl)-2,4-dioxobutanoate; Melatonin; 4-Hydroxy-2-quinolinecarboxylic acid; 2-Aminophenol; 2-Aminophenoxazin-3-one; N-Acetylisatin; 2-Aminomuconate; N-Acetylindoxyl; Xanthurenic acid; (Indol-3-yl)acetamide; L-Formylkynurenine; 2,3-Dihydroxyindole; Indole-3-acetaldehyde oxime; 3-Indoleacetonitrile; 3-Hydroxy-L-kynurenine; (Indol-3-yl)glycolaldehyde; gamma-Oxalocrotonate; 2-Formylaminobenzaldehyde; Quinolinate; 2-Aminomuconate semialdehyde; 2-Amino-3-carboxymuconate semialdehyde; 5-Hydroxyindoleacetaldehyde; 5-Hydroxyindoleacetate; 3-Hydroxykynurenamine; 4,8-Dihydroxyquinoline; 5-Hydroxykynurenamine; 4,6-Dihydroxyquinoline; Cinnavalininate; 5-(3'-Carboxy-3'-oxopropenyl)-4,6-dihydroxypicolinate; Formyl-N-acetyl-5-methoxykynurenamine; 6-Hydroxymelatonin; 3-Methylindolepyruvate; 4-(2-Amino-3-hydroxyphenyl)-2,4-dioxobutanoate; 5-Hydroxyindolepyruvate; Formyl-5-hydroxykynurenamine; 5-Hydroxy-N-formylkynurenine; 5-Hydroxykynurenine; 4-(2-Amino-5-hydroxyphenyl)-2,4-dioxobutanoate; Formylanthranilate; 5-(2'-Formylethyl)-4,6-dihydroxypicolinate; 5-(2'-Carboxyethyl)-4,6-dihydroxypicolinate; 5-(3'-Carboxy-3'-oxopropyl)-4,6-dihydroxypicolinate; Indoxyl; 5-Methoxytryptamine; 5-Methoxyindoleacetate; 6-Hydroxykynurenate; 8-Methoxykynurenate; 3-Methoxyanthranilate; 5-Hydroxyindoleacetylglycine; 3-Methyldioxyindole; 2-Formaminobenzoylacetate; Glucobrassicin; N-Methylserotonin; N-Methyltryptamine; Skatole; Picolinic acid; Indolylmethylthiohydroximate; Indolylmethyl-desulfoglucosinolate; S-(Indolylmethylthiohydroximoyl)-L-cysteine; N-Hydroxyl-tryptamine; (R)-(Indol-3-yl)lactate; 2-Oxoindole-3-acetate

Related pathways
- Glycolysis / Gluconeogenesis; Benzoate degradation; Phenylalanine, tyrosine and tryptophan biosynthesis; Aminobenzoate degradation; Nicotinate and nicotinamide metabolism
